Pathway: Glycerolipid metabolism - Plasmodium falciparum Dd2
KEGG pathway pfd00561
Organism: Plasmodium falciparum Dd2 (Eukaryotes > Protists > Alveolates > Apicomplexans)
Derived from the reference map by orthology, which does not show that the pathway is active here.
Class: Metabolism > Lipid metabolism

Triacylglycerol biosynthesis (module M00089, partly present):
(1) sn-Glycerol 3-phosphate => 1-Acyl-sn-glycerol 3-phosphate. Reaction R00851. No gene is listed for this step.
(2) 1-Acyl-sn-glycerol 3-phosphate => Phosphatidate. Reaction R02241. No gene is listed for this step.
(3) Phosphatidate => 1,2-Diacyl-sn-glycerol. Phosphatidate + H2O <=> 1,2-Diacyl-sn-glycerol + Orthophosphate (R02239, EC 3.1.3.4). Catalysed by phosphatidate phosphatase LPIN: PFDG_02348.
(4) 1,2-Diacyl-sn-glycerol => Triacylglycerol. Triacylglycerol + CoA <=> 1,2-Diacyl-sn-glycerol + Acyl-CoA (R02251, EC 2.3.1.20). Catalysed by diacylglycerol O-acyltransferase 1: PFDG_00612.

Further reactions:
  1-Acylglycerol => Glycerol. 1-Acylglycerol + H2O <=> Glycerol + Fatty acid (R01351, EC 3.1.1.23). Catalysed by acylglycerol lipase: PFDG_00140.
  Glycerol => sn-Glycerol 3-phosphate. ATP + Glycerol <=> ADP + sn-Glycerol 3-phosphate (R00847, EC 2.7.1.30). Catalysed by glycerol kinase: PFDG_01256.
  1,2-Diacyl-sn-glycerol => Phosphatidate. ATP + 1,2-Diacyl-sn-glycerol <=> ADP + Phosphatidate (R02240, EC 2.7.1.107). Catalysed by diacylglycerol kinase (ATP): PFDG_00439, PFDG_01761.
